Organism: Saccharomyces cerevisiae
Category: Metabolic

## Reactions and transport
1. Hydrogen Ion + Glycerone phosphate + NADPH => NADP + Glycerol 3-phosphate
2. (2E)-Hexadecenoyl-CoA + Glycerol 3-phosphate => Coenzyme A + 1-palmitoylglycerol 3-phosphate; catalysed by Glycerol-3-phosphate O-acyltransferase (GPT2, SCT1)
3. Palmityl-CoA + 1-palmitoylglycerol 3-phosphate => Coenzyme A + PA(14:0/18:1(9Z)); catalysed by oleoyl-CoA: lysophosphatidate acyltransferase (LOA1, ALE1, TGL4, SLC1, TGL5)
4. Transport: PA(14:0/18:1(9Z)) [Mitochondrial Outer Membrane] => PA(14:0/18:1(9Z)) [Inner Membrane]; transporter: Ups1/Mdm35p heterodimer (UPS1, MDM35)
5. Transport: PA(14:0/18:1(9Z)) [Endoplasmic Reticulum] => PA(14:0/18:1(9Z)) [Mitochondrial Outer Membrane]; transporter: ERMES COMPLEX (MMM1, MDM12, MDM10, MDM34)
6. Cytidine triphosphate + Hydrogen Ion + PA(14:0/18:1(9Z)) => CDP-DG(14:0/18:1(9Z)) + Pyrophosphate; catalysed by Phosphatidate cytidylyltransferase (CDS1, TAM41); EC 2.7.7.41
7. CDP-DG(14:0/18:1(9Z)) + Glycerol 3-phosphate => Cytidine monophosphate + Hydrogen Ion + PGP(14:0/18:1(9Z)); catalysed by CDP-diacylglycerol--glycerol-3-phosphate 3-phosphatidyltransferase (PGS1); EC 2.7.8.5
8. Water + PGP(14:0/18:1(9Z)) => PG(14:0/18:1(9Z)) + Phosphate; catalysed by Phosphatidylglycerophosphatase GEP4, mitochondrial (GEP4); EC 3.1.3.27
9. PG(14:0/18:1(9Z)) + CDP-DG(18:1(11Z)/18:1(9Z)) => Cytidine monophosphate + CL(14:0/18:1(9Z)/18:1(11Z)/18:1(9Z)) + Hydrogen Ion; catalysed by Cardiolipin synthase (CMP-forming) (CRD1); EC 2.7.8.41
10. CL(14:0/18:1(9Z)/18:1(11Z)/18:1(9Z)) => CL(14:0/18:1(9Z)/18:1(11Z)/18:1(9Z)) (the change is not specified)
11. CL(14:0/18:1(9Z)/18:1(11Z)/18:1(9Z)) => 1-MLCL(0:0/16:0/16:0/16:0); catalysed by lipase Cldp1 (CENPK1137D_3078)
12. 1-MLCL(0:0/16:0/16:0/16:0) => 2-MLCL(16:0/16:0/16:0/0:0)
13. 2-MLCL(16:0/16:0/16:0/0:0) => 2-MLCL(16:0/16:0/16:0/0:0) (the change is not specified)
14. 2-MLCL(16:0/16:0/16:0/0:0) => CL(14:0/18:1(9Z)/18:1(11Z)/18:1(9Z)); catalysed by transacylase Taz1p (CENPK1137D_1833)

## Proteins
Glycerol-3-phosphate O-acyltransferase 2 (GPT2, P36148); Glycerol-3-phosphate O-acyltransferase 1 (SCT1, P32784); acyl-CoA:lyso-phospholipid acyltransferase (ALE1, Q08548); Probable 1-acyl-sn-glycerol-3-phosphate acyltransferase (SLC1, P33333); Lipase 4 (TGL4, P36165); Lysophosphatidic acid:oleoyl-CoA acyltransferase 1 (LOA1, Q06508); Lipase 5 (TGL5, Q12043); CDP-diacylglycerol--glycerol-3-phosphate 3-phosphatidyltransferase (PGS1, P25578); Phosphatidate cytidylyltransferase, mitochondrial (TAM41, P53230); Phosphatidylglycerophosphatase GEP4, mitochondrial (GEP4, P38812); Protein UPS1, mitochondrial (UPS1, Q05776); Mitochondrial distribution and morphology protein 34 (MDM34, P53083); Phosphatidate cytidylyltransferase (CDS1, P38221); Mitochondrial distribution and morphology protein 35 (MDM35, O60200); Maintenance of mitochondrial morphology protein 1 (MMM1, P41800); Mitochondrial distribution and morphology protein 10 (MDM10, P18409); Mitochondrial distribution and morphology protein 12 (MDM12, Q92328); Cardiolipin synthase (CMP-forming) (CRD1, Q07560); lipase Cldp1 (CENPK1137D_3078, N1P9W4); transacylase Taz1p (CENPK1137D_1833, N1NWI7)

## Metabolites
(2E)-Hexadecenoyl-CoA; 1-MLCL(0:0/16:0/16:0/16:0); 1-palmitoylglycerol 3-phosphate; 2-MLCL(16:0/16:0/16:0/0:0); CDP-DG(14:0/18:1(9Z)); CDP-DG(18:1(11Z)/18:1(9Z)); CL(14:0/18:1(9Z)/18:1(11Z)/18:1(9Z)); Coenzyme A; Cytidine monophosphate; Cytidine triphosphate; Glycerol 3-phosphate; Glycerone phosphate; Hydrogen Ion; NADP; NADPH; PA(14:0/18:1(9Z)); PG(14:0/18:1(9Z)); PGP(14:0/18:1(9Z)); Palmityl-CoA; Phosphate; Pyrophosphate; Water

## Summary
The biosynthesis of cardiolipin (CL) begins in the endoplasmic reticulum. Glycerone phosphate interacts with an NADPH resulting in the release of NADP and glycerol 3-phosphate. Glycerol 3-phosphate reacts with glycerol-3-phosphate O-acyltransferase resulting in the release of 1-acyl-sn-glycerol 3-phosphate (lysophosphatidic acid or LysoPA). The resulting compound reacts with an acyl-CoA via lysophosphatidate acyltransferase, resulting in the release of a phosphatidic acid (PA or 1,2-diacyl-sn-glycerol 3-phosphate). Phosphatidic acid is transported to the mitochondrial outer membrane. Once in, it gets transported into the mitochondrial inner membrane. The phosphatidic acid reacts with cytidine triphosphate through a phosphatidate cytidyltransferase resulting in the release of a CDP-diacylglycerol (CDP-DG). The resulting compound reacts with a glycerol 3-phosphate through a CDP-diacylglycerol-glycerol-3-phosphate 3-phosphatidyltransferase resulting in the release of cytidine monophosphate and phosphatidylglycerophosphate (PGP). PGP reacts with phosphatidylglycerophosphatase GEP4 resulting in the release of phosphatidylglycerol (PG). PG reacts with a CDP-DG through a cardiolipin synthase resulting in the release of CL and cytidine monophosphate. Cardiolipin remodelling begins with the removal of an acyl chain to form 1-monolysocardiolipin (1-MLCL) via the lipase Cld1p. This is followed by the enzyme Taz1p transferring an acyl chain from a phospholipid (e.g. phosphatidylcholine) to reform cardiolipin.

Pathway: Cardiolipin Biosynthesis CL(14:0/18:1(9Z)/18:1(11Z)/18:1(9Z)) (SMP0008433, PW009291)